Phosphatidylethanolamine Biosynthesis PE(22:6(4Z,7Z,10Z,13Z,16Z,19Z)/20:3(5Z,8Z,11Z)) (SMP0015824, PW016696)

Organism: Homo sapiens
Category: Metabolite Pathway / Metabolic

Summary
Phosphatidylethanolamines (PE) are a class of phospholipids that incorporate a phosphoric acid headgroup into a diacylglycerol backbone. They are the second most abundant phospholipid in eukaryotic cell membranes, and contrary to phosphatidylcholine, it is concentrated with phosphatidylserine in the cell membrane's inner leaflet. In Homo sapiens, there exist two phosphatidylethanolamine biosynthesis pathways. In the visualization, all enzymes that are dark green in colour are membrane-localized. The first pathway synthesizes phosphatidylethanolamine from ethanolamine via the Kennedy pathway. First, the cytosol-localized enzyme choline/ethanolamine kinase catalyzes the conversion of choline into phosphocholine. Second, choline-phosphate cytidylyltransferase, localized to the endoplasmic reticulum membrane, catalyzes the conversion of phosphocholine to CDP-choline. Last, choline/ethanolaminephosphotransferase catalyzes phosphatidylcholine biosynthesis from CDP-choline. It requires either magnesium or manganese ions as cofactors. Phosphatidylethanolamine is also synthesized from phosphatidylserine at the mitochondrial inner membrane by phosphatidylserine decarboxylase. Phosphatidylserine, itself, is synthesized using a base-exchange reaction with phosphatidylcholine. This reaction is catalyzed by phosphatidylserine synthase which is located in the endoplasmic reticulum membrane.

Proteins
Phosphatidylserine synthase 1 (PTDSS1, P48651); Phosphatidylserine decarboxylase proenzyme (PISD, Q9UG56); Ethanolamine-phosphate cytidylyltransferase (PCYT2, Q99447); Choline/ethanolaminephosphotransferase 1 (CEPT1, Q9Y6K0); Choline kinase alpha (CHKA, P35790)

Metabolites
Adenosine diphosphate; Adenosine triphosphate; CDP-Ethanolamine; Carbon dioxide; Choline; Cytidine monophosphate; Cytidine triphosphate; DG(22:6(4Z,7Z,10Z,13Z,16Z,19Z)/20:3(5Z,8Z,11Z)/0:0); Ethanolamine; Hydrogen Ion; L-Serine; O-Phosphoethanolamine; PC(22:6(4Z,7Z,10Z,13Z,16Z,19Z)/20:3(5Z,8Z,11Z)); PE(22:6(4Z,7Z,10Z,13Z,16Z,19Z)/20:3(5Z,8Z,11Z)); PS(22:6(4Z,7Z,10Z,13Z,16Z,19Z)/20:3(5Z,8Z,11Z)); Pyrophosphate

Reactions
1. Ethanolamine + Adenosine triphosphate => Adenosine diphosphate + Hydrogen Ion + O-Phosphoethanolamine; catalyst: Choline kinase alpha (CHKA); EC 2.7.1.82
2. Cytidine triphosphate + O-Phosphoethanolamine => CDP-Ethanolamine + Pyrophosphate; catalyst: Ethanolamine-phosphate cytidylyltransferase (PCYT2); EC 2.7.7.14
3. CDP-Ethanolamine + DG(22:6(4Z,7Z,10Z,13Z,16Z,19Z)/20:3(5Z,8Z,11Z)/0:0) => Cytidine monophosphate + PE(22:6(4Z,7Z,10Z,13Z,16Z,19Z)/20:3(5Z,8Z,11Z)); catalyst: Choline/ethanolaminephosphotransferase 1 (CEPT1)
4. PC(22:6(4Z,7Z,10Z,13Z,16Z,19Z)/20:3(5Z,8Z,11Z)) + L-Serine => PS(22:6(4Z,7Z,10Z,13Z,16Z,19Z)/20:3(5Z,8Z,11Z)) + Choline; catalyst: Phosphatidylserine synthase 1 (PTDSS1); EC 2.7.8.-
5. PS(22:6(4Z,7Z,10Z,13Z,16Z,19Z)/20:3(5Z,8Z,11Z)) => PE(22:6(4Z,7Z,10Z,13Z,16Z,19Z)/20:3(5Z,8Z,11Z)) + Carbon dioxide; catalyst: Phosphatidylserine decarboxylase proenzyme (PISD)

Linked pathways
Phosphatidylcholine Biosynthesis via PC(22:6(4Z,7Z,10Z,13Z,16Z,19Z)/20:3(5Z,8Z,11Z))

References
PMID 22791820, PMID 10893425, PMID 19915674, PMID 1618328, PMID 16554811, PMID 15489334, PMID 9083101, PMID 14702039